iML1515_TFA (SchubertP/DeleteriousGenes): Transport, Outer Membrane Porin (part 2 of 4)
Organism: Escherichia coli str. K-12 substr. MG1655
518 reactions and 8 genes.
The model file names no subsystems; reactions are grouped by the subsystem or pathway that their identifiers have in BiGG, VMH, KEGG or MetaCyc, so a group may be only a fragment of its pathway.

- L-Rhamnose [extracellular space] → L-Rhamnose [periplasm] + flux forward coupling for R_RMNtex [cytosol]. L-rhamnose transport via diffusion (extracellular to periplasm), encoded by phoE [b0241] or ompC [b2215] or ompF [b0929] or ompN [b1377].
- L-Rhamnose [periplasm] → L-Rhamnose [extracellular space] + flux reverse coupling for R_RMNtex [cytosol]. L-rhamnose transport via diffusion (extracellular to periplasm) (rev), encoded by phoE [b0241] or ompC [b2215] or ompF [b0929] or ompN [b1377].
- Lactose [extracellular space] → Lactose [periplasm] + flux forward coupling for R_LCTStex [cytosol]. Lactose transport via diffusion (extracellular to periplasm), encoded by phoE [b0241] or ompF [b0929] or ompN [b1377] or ompC [b2215].
- Lactose [periplasm] → Lactose [extracellular space] + flux reverse coupling for R_LCTStex [cytosol]. Lactose transport via diffusion (extracellular to periplasm) (rev), encoded by phoE [b0241] or ompF [b0929] or ompN [b1377] or ompC [b2215].
- L-Leucine [extracellular space] → L-Leucine [periplasm] + flux forward coupling for R_LEUtex [cytosol]. L-leucine transport via diffusion (extracellular to periplasm), encoded by phoE [b0241] or ompF [b0929] or ompN [b1377] or ompC [b2215].
- L-Leucine [periplasm] → L-Leucine [extracellular space] + flux reverse coupling for R_LEUtex [cytosol]. L-leucine transport via diffusion (extracellular to periplasm) (rev), encoded by phoE [b0241] or ompF [b0929] or ompN [b1377] or ompC [b2215].
- L-Lysine [extracellular space] → L-Lysine [periplasm] + flux forward coupling for R_LYStex [cytosol]. L-lysine transport via diffusion (extracellular to periplasm), encoded by phoE [b0241] or ompF [b0929] or ompN [b1377] or ompC [b2215].
- L-Lysine [periplasm] → L-Lysine [extracellular space] + flux reverse coupling for R_LYStex [cytosol]. L-lysine transport via diffusion (extracellular to periplasm) (rev), encoded by phoE [b0241] or ompF [b0929] or ompN [b1377] or ompC [b2215].
- L-Lyxose [extracellular space] → L-Lyxose [periplasm] + flux forward coupling for R_LYXtex [cytosol]. L-Lyxose transport via diffusion (extracellular to periplasm), encoded by phoE [b0241] or ompF [b0929] or ompN [b1377] or ompC [b2215].
- L-Lyxose [periplasm] → L-Lyxose [extracellular space] + flux reverse coupling for R_LYXtex [cytosol]. L-Lyxose transport via diffusion (extracellular to periplasm) (rev), encoded by phoE [b0241] or ompF [b0929] or ompN [b1377] or ompC [b2215].
- D-Mannose [extracellular space] → D-Mannose [periplasm] + flux forward coupling for R_MANtex [cytosol]. D-mannose transport via diffusion (extracellular to periplasm), encoded by phoE [b0241] or ompF [b0929] or ompN [b1377] or ompC [b2215].
- D-Mannose [periplasm] → D-Mannose [extracellular space] + flux reverse coupling for R_MANtex [cytosol]. D-mannose transport via diffusion (extracellular to periplasm) (rev), encoded by phoE [b0241] or ompF [b0929] or ompN [b1377] or ompC [b2215].
- D-Mannose 6-phosphate [extracellular space] → D-Mannose 6-phosphate [periplasm] + flux forward coupling for R_MAN6Ptex [cytosol]. Mannose 6-phosphate transport via diffusion (extracellular to periplasm), encoded by ompC [b2215] or phoE [b0241] or ompF [b0929] or ompN [b1377].
- D-Mannose 6-phosphate [periplasm] → D-Mannose 6-phosphate [extracellular space] + flux reverse coupling for R_MAN6Ptex [cytosol]. Mannose 6-phosphate transport via diffusion (extracellular to periplasm) (rev), encoded by ompC [b2215] or phoE [b0241] or ompF [b0929] or ompN [b1377].
- D-Fructose [extracellular space] → D-Fructose [periplasm] + flux forward coupling for R_FRUtex [cytosol]. D-fructose transport via diffusion (extracellular to periplasm), encoded by phoE [b0241] or ompF [b0929] or ompN [b1377] or ompC [b2215].
- D-Fructose [periplasm] → D-Fructose [extracellular space] + flux reverse coupling for R_FRUtex [cytosol]. D-fructose transport via diffusion (extracellular to periplasm) (rev), encoded by phoE [b0241] or ompF [b0929] or ompN [b1377] or ompC [b2215].
- L-Fucose [extracellular space] → L-Fucose [periplasm] + flux forward coupling for R_FUCtex [cytosol]. L-fucose transport via diffusion (extracellular to periplasm), encoded by phoE [b0241] or ompF [b0929] or ompN [b1377] or ompC [b2215].
- L-Fucose [periplasm] → L-Fucose [extracellular space] + flux reverse coupling for R_FUCtex [cytosol]. L-fucose transport via diffusion (extracellular to periplasm) (rev), encoded by phoE [b0241] or ompF [b0929] or ompN [b1377] or ompC [b2215].
- Fumarate [extracellular space] → Fumarate [periplasm] + flux forward coupling for R_FUMtex [cytosol]. Fumarate transport via diffusion (extracellular to periplasm), encoded by phoE [b0241] or ompF [b0929] or ompN [b1377] or ompC [b2215].
- Fumarate [periplasm] → Fumarate [extracellular space] + flux reverse coupling for R_FUMtex [cytosol]. Fumarate transport via diffusion (extracellular to periplasm) (rev), encoded by phoE [b0241] or ompF [b0929] or ompN [b1377] or ompC [b2215].
- Fe2+ [extracellular space] → Fe2+ [periplasm] + flux forward coupling for R_FE2tex [cytosol]. Iron (II) transport via diffusion (extracellular to periplasm), encoded by ompN [b1377] or ompC [b2215] or phoE [b0241] or ompF [b0929].
- Fe2+ [periplasm] → Fe2+ [extracellular space] + flux reverse coupling for R_FE2tex [cytosol]. Iron (II) transport via diffusion (extracellular to periplasm) (rev), encoded by ompN [b1377] or ompC [b2215] or phoE [b0241] or ompF [b0929].
- NMN [extracellular space] → NMN [periplasm] + flux forward coupling for R_NMNtex [cytosol]. NMN transport via diffusion (extracellular to periplasm), encoded by phoE [b0241] or ompF [b0929] or ompN [b1377] or ompC [b2215].
- NMN [periplasm] → NMN [extracellular space] + flux reverse coupling for R_NMNtex [cytosol]. NMN transport via diffusion (extracellular to periplasm) (rev), encoded by phoE [b0241] or ompF [b0929] or ompN [b1377] or ompC [b2215].
- Nitrite [extracellular space] → Nitrite [periplasm] + flux forward coupling for R_NO2tex [cytosol]. Nitrite transport via diffusion (extracellular to periplasm), encoded by phoE [b0241] or ompF [b0929] or ompN [b1377] or ompC [b2215].
- Nitrite [periplasm] → Nitrite [extracellular space] + flux reverse coupling for R_NO2tex [cytosol]. Nitrite transport via diffusion (extracellular to periplasm) (rev), encoded by phoE [b0241] or ompF [b0929] or ompN [b1377] or ompC [b2215].
- 2',3'-Cyclic AMP [extracellular space] → 2',3'-Cyclic AMP [periplasm] + flux forward coupling for R_23CAMPtex [cytosol]. 23cAMP transport via diffusion (extracellular to periplasm), encoded by phoE [b0241] or ompF [b0929] or ompN [b1377] or ompC [b2215].
- 2',3'-Cyclic AMP [periplasm] → 2',3'-Cyclic AMP [extracellular space] + flux reverse coupling for R_23CAMPtex [cytosol]. 23cAMP transport via diffusion (extracellular to periplasm) (rev), encoded by phoE [b0241] or ompF [b0929] or ompN [b1377] or ompC [b2215].
- 2',3'-Cyclic CMP [extracellular space] → 2',3'-Cyclic CMP [periplasm] + flux forward coupling for R_23CCMPtex [cytosol]. 23cCMP transport via diffusion (extracellular to periplasm), encoded by phoE [b0241] or ompF [b0929] or ompN [b1377] or ompC [b2215].
- 2',3'-Cyclic CMP [periplasm] → 2',3'-Cyclic CMP [extracellular space] + flux reverse coupling for R_23CCMPtex [cytosol]. 23cCMP transport via diffusion (extracellular to periplasm) (rev), encoded by phoE [b0241] or ompF [b0929] or ompN [b1377] or ompC [b2215].
- 2',3'-Cyclic UMP [extracellular space] → 2',3'-Cyclic UMP [periplasm] + flux forward coupling for R_23CUMPtex [cytosol]. 23cUMP transport via diffusion (extracellular to periplasm), encoded by phoE [b0241] or ompF [b0929] or ompN [b1377] or ompC [b2215].
- 2',3'-Cyclic UMP [periplasm] → 2',3'-Cyclic UMP [extracellular space] + flux reverse coupling for R_23CUMPtex [cytosol]. 23cUMP transport via diffusion (extracellular to periplasm) (rev), encoded by phoE [b0241] or ompF [b0929] or ompN [b1377] or ompC [b2215].
- 2',3'-Cyclic GMP [extracellular space] → 2',3'-Cyclic GMP [periplasm] + flux forward coupling for R_23CGMPtex [cytosol]. 23cGMP transport via diffusion (extracellular to periplasm), encoded by phoE [b0241] or ompF [b0929] or ompN [b1377] or ompC [b2215].
- 2',3'-Cyclic GMP [periplasm] → 2',3'-Cyclic GMP [extracellular space] + flux reverse coupling for R_23CGMPtex [cytosol]. 23cGMP transport via diffusion (extracellular to periplasm) (rev), encoded by phoE [b0241] or ompF [b0929] or ompN [b1377] or ompC [b2215].
- 3 AMP [extracellular space] → 3 AMP [periplasm] + flux forward coupling for R_3AMPtex [cytosol]. 3AMP transport via diffusion (extracellular to periplasm), encoded by phoE [b0241] or ompF [b0929] or ompN [b1377] or ompC [b2215].
- 3 AMP [periplasm] → 3 AMP [extracellular space] + flux reverse coupling for R_3AMPtex [cytosol]. 3AMP transport via diffusion (extracellular to periplasm) (rev), encoded by phoE [b0241] or ompF [b0929] or ompN [b1377] or ompC [b2215].
- 3 CMP [extracellular space] → 3 CMP [periplasm] + flux forward coupling for R_3CMPtex [cytosol]. 3CMP transport via diffusion (extracellular to periplasm), encoded by phoE [b0241] or ompF [b0929] or ompN [b1377] or ompC [b2215].
- 3 CMP [periplasm] → 3 CMP [extracellular space] + flux reverse coupling for R_3CMPtex [cytosol]. 3CMP transport via diffusion (extracellular to periplasm) (rev), encoded by phoE [b0241] or ompF [b0929] or ompN [b1377] or ompC [b2215].
- Trimethylamine [extracellular space] → Trimethylamine [periplasm] + flux forward coupling for R_TMAtex [cytosol]. Trimethylamine transport via diffusion (extracellular to periplasm), encoded by phoE [b0241] or ompF [b0929] or ompN [b1377] or ompC [b2215].
- Trimethylamine [periplasm] → Trimethylamine [extracellular space] + flux reverse coupling for R_TMAtex [cytosol]. Trimethylamine transport via diffusion (extracellular to periplasm) (rev), encoded by phoE [b0241] or ompF [b0929] or ompN [b1377] or ompC [b2215].
- Trehalose [extracellular space] → Trehalose [periplasm] + flux forward coupling for R_TREtex [cytosol]. Trehalose transport via diffusion (extracellular to periplasm), encoded by phoE [b0241] or ompF [b0929] or ompN [b1377] or ompC [b2215].
- Trehalose [periplasm] → Trehalose [extracellular space] + flux reverse coupling for R_TREtex [cytosol]. Trehalose transport via diffusion (extracellular to periplasm) (rev), encoded by phoE [b0241] or ompF [b0929] or ompN [b1377] or ompC [b2215].
- L-Tryptophan [extracellular space] → L-Tryptophan [periplasm] + flux forward coupling for R_TRPtex [cytosol]. L-tryptophan transport via diffusion (extracellular to periplasm), encoded by phoE [b0241] or ompF [b0929] or ompN [b1377] or ompC [b2215].
- L-Tryptophan [periplasm] → L-Tryptophan [extracellular space] + flux reverse coupling for R_TRPtex [cytosol]. L-tryptophan transport via diffusion (extracellular to periplasm) (rev), encoded by phoE [b0241] or ompF [b0929] or ompN [b1377] or ompC [b2215].
- (R)-Pantothenate [extracellular space] → (R)-Pantothenate [periplasm] + flux forward coupling for R_PNTOtex [cytosol]. Pantothenate transport via diffusion (extracellular to periplasm), encoded by phoE [b0241] or ompF [b0929] or ompN [b1377] or ompC [b2215].
- (R)-Pantothenate [periplasm] → (R)-Pantothenate [extracellular space] + flux reverse coupling for R_PNTOtex [cytosol]. Pantothenate transport via diffusion (extracellular to periplasm) (rev), encoded by phoE [b0241] or ompF [b0929] or ompN [b1377] or ompC [b2215].
- Thiosulfate [extracellular space] → Thiosulfate [periplasm] + flux forward coupling for R_TSULtex [cytosol]. Thiosulfate transport via diffusion (extracellular to periplasm), encoded by phoE [b0241] or ompF [b0929] or ompN [b1377] or ompC [b2215].
- Thiosulfate [periplasm] → Thiosulfate [extracellular space] + flux reverse coupling for R_TSULtex [cytosol]. Thiosulfate transport via diffusion (extracellular to periplasm) (rev), encoded by phoE [b0241] or ompF [b0929] or ompN [b1377] or ompC [b2215].
- L-Tyrosine [extracellular space] → L-Tyrosine [periplasm] + flux forward coupling for R_TYRtex [cytosol]. L-tyrosine transport via diffusion (extracellular to periplasm), encoded by phoE [b0241] or ompF [b0929] or ompN [b1377] or ompC [b2215].
- L-Tyrosine [periplasm] → L-Tyrosine [extracellular space] + flux reverse coupling for R_TYRtex [cytosol]. L-tyrosine transport via diffusion (extracellular to periplasm) (rev), encoded by phoE [b0241] or ompF [b0929] or ompN [b1377] or ompC [b2215].
- Uracil [extracellular space] → Uracil [periplasm] + flux forward coupling for R_URAtex [cytosol]. Uracil transport via diffusion (extracellular to periplasm), encoded by phoE [b0241] or ompF [b0929] or ompN [b1377] or ompC [b2215].
- Uracil [periplasm] → Uracil [extracellular space] + flux reverse coupling for R_URAtex [cytosol]. Uracil transport via diffusion (extracellular to periplasm) (rev), encoded by phoE [b0241] or ompF [b0929] or ompN [b1377] or ompC [b2215].
- Urea [extracellular space] → Urea [periplasm] + flux forward coupling for R_UREAtex [cytosol]. Urea transport via diffusion (extracellular to periplasm), encoded by phoE [b0241] or ompF [b0929] or ompN [b1377] or ompC [b2215].
- Urea [periplasm] → Urea [extracellular space] + flux reverse coupling for R_UREAtex [cytosol]. Urea transport via diffusion (extracellular to periplasm) (rev), encoded by phoE [b0241] or ompF [b0929] or ompN [b1377] or ompC [b2215].
- Ethanesulfonate [extracellular space] → Ethanesulfonate [periplasm] + flux forward coupling for R_ETHSO3tex [cytosol]. Ethanesulfonate transport via diffusion (extracellular to periplasm), encoded by phoE [b0241] or ompF [b0929] or ompN [b1377] or ompC [b2215].
- Ethanesulfonate [periplasm] → Ethanesulfonate [extracellular space] + flux reverse coupling for R_ETHSO3tex [cytosol]. Ethanesulfonate transport via diffusion (extracellular to periplasm) (rev), encoded by phoE [b0241] or ompF [b0929] or ompN [b1377] or ompC [b2215].
- Butanesulfonate [extracellular space] → Butanesulfonate [periplasm] + flux forward coupling for R_BUTSO3tex [cytosol]. Butanesulfonate transport via diffusion (extracellular to periplasm), encoded by phoE [b0241] or ompF [b0929] or ompN [b1377] or ompC [b2215].
- Butanesulfonate [periplasm] → Butanesulfonate [extracellular space] + flux reverse coupling for R_BUTSO3tex [cytosol]. Butanesulfonate transport via diffusion (extracellular to periplasm) (rev), encoded by phoE [b0241] or ompF [b0929] or ompN [b1377] or ompC [b2215].
- Lipoate [extracellular space] → Lipoate [periplasm] + flux forward coupling for R_LIPOtex [cytosol]. Lipoate transport via diffusion (extracellular to periplasm), encoded by ompN [b1377] or ompC [b2215] or ompF [b0929] or phoE [b0241].
- Lipoate [periplasm] → Lipoate [extracellular space] + flux reverse coupling for R_LIPOtex [cytosol]. Lipoate transport via diffusion (extracellular to periplasm) (rev), encoded by ompN [b1377] or ompC [b2215] or ompF [b0929] or phoE [b0241].
- L-Valine [extracellular space] → L-Valine [periplasm] + flux forward coupling for R_VALtex [cytosol]. L-valine transport via diffusion (extracellular to periplasm), encoded by phoE [b0241] or ompF [b0929] or ompN [b1377] or ompC [b2215].
- L-Valine [periplasm] → L-Valine [extracellular space] + flux reverse coupling for R_VALtex [cytosol]. L-valine transport via diffusion (extracellular to periplasm) (rev), encoded by phoE [b0241] or ompF [b0929] or ompN [b1377] or ompC [b2215].
- Xanthine [extracellular space] → Xanthine [periplasm] + flux forward coupling for R_XANtex [cytosol]. Xanthine transport via diffusion (extracellular to periplasm), encoded by phoE [b0241] or ompF [b0929] or ompN [b1377] or ompC [b2215].
- Xanthine [periplasm] → Xanthine [extracellular space] + flux reverse coupling for R_XANtex [cytosol]. Xanthine transport via diffusion (extracellular to periplasm) (rev), encoded by phoE [b0241] or ompF [b0929] or ompN [b1377] or ompC [b2215].
- D-Xylose [extracellular space] → D-Xylose [periplasm] + flux forward coupling for R_XYLtex [cytosol]. D-xylose transport via diffusion (extracellular to periplasm), encoded by phoE [b0241] or ompF [b0929] or ompN [b1377] or ompC [b2215].
- D-Xylose [periplasm] → D-Xylose [extracellular space] + flux reverse coupling for R_XYLtex [cytosol]. D-xylose transport via diffusion (extracellular to periplasm) (rev), encoded by phoE [b0241] or ompF [b0929] or ompN [b1377] or ompC [b2215].
- Phenylpropanoate [extracellular space] → Phenylpropanoate [periplasm] + flux forward coupling for R_PPPNtex [cytosol]. 3-phenylpropionate transport via diffusion (extracellular to periplasm), encoded by phoE [b0241] or ompF [b0929] or ompN [b1377] or ompC [b2215].
- Phenylpropanoate [periplasm] → Phenylpropanoate [extracellular space] + flux reverse coupling for R_PPPNtex [cytosol]. 3-phenylpropionate transport via diffusion (extracellular to periplasm) (rev), encoded by phoE [b0241] or ompF [b0929] or ompN [b1377] or ompC [b2215].
- 4-Aminobutanoate [extracellular space] → 4-Aminobutanoate [periplasm] + flux forward coupling for R_ABUTtex [cytosol]. 4-aminobutyrate transport via diffusion (extracellular to periplasm), encoded by phoE [b0241] or ompF [b0929] or ompN [b1377] or ompC [b2215].
- 4-Aminobutanoate [periplasm] → 4-Aminobutanoate [extracellular space] + flux reverse coupling for R_ABUTtex [cytosol]. 4-aminobutyrate transport via diffusion (extracellular to periplasm) (rev), encoded by phoE [b0241] or ompF [b0929] or ompN [b1377] or ompC [b2215].
- Beta D-Galactose [extracellular space] → Beta D-Galactose [periplasm] + flux forward coupling for R_GALBDtex [cytosol]. Beta D-galactose transport via diffusion (extracellular to periplasm), encoded by ompC [b2215] or phoE [b0241] or ompF [b0929] or ompN [b1377].
- Beta D-Galactose [periplasm] → Beta D-Galactose [extracellular space] + flux reverse coupling for R_GALBDtex [cytosol]. Beta D-galactose transport via diffusion (extracellular to periplasm) (rev), encoded by ompC [b2215] or phoE [b0241] or ompF [b0929] or ompN [b1377].
- Putrescine [extracellular space] → Putrescine [periplasm] + flux forward coupling for R_PTRCtex [cytosol]. Putrescine transport via diffusion (extracellular to periplasm), encoded by phoE [b0241] or ompF [b0929] or ompN [b1377] or ompC [b2215].
- Putrescine [periplasm] → Putrescine [extracellular space] + flux reverse coupling for R_PTRCtex [cytosol]. Putrescine transport via diffusion (extracellular to periplasm) (rev), encoded by phoE [b0241] or ompF [b0929] or ompN [b1377] or ompC [b2215].
- Pyruvate [extracellular space] → Pyruvate [periplasm] + flux forward coupling for R_PYRtex [cytosol]. Pyruvate transport via diffusion (extracellular to periplasm), encoded by phoE [b0241] or ompF [b0929] or ompN [b1377] or ompC [b2215].
- Pyruvate [periplasm] → Pyruvate [extracellular space] + flux reverse coupling for R_PYRtex [cytosol]. Pyruvate transport via diffusion (extracellular to periplasm) (rev), encoded by phoE [b0241] or ompF [b0929] or ompN [b1377] or ompC [b2215].
- Sulfoacetate [extracellular space] → Sulfoacetate [periplasm] + flux forward coupling for R_SULFACtex [cytosol]. Sulfoaceate transport via diffusion (extracellular to periplasm), encoded by ompN [b1377] or ompC [b2215] or phoE [b0241] or ompF [b0929].
- Sulfoacetate [periplasm] → Sulfoacetate [extracellular space] + flux reverse coupling for R_SULFACtex [cytosol]. Sulfoaceate transport via diffusion (extracellular to periplasm) (rev), encoded by ompN [b1377] or ompC [b2215] or phoE [b0241] or ompF [b0929].
- D-Serine [extracellular space] → D-Serine [periplasm] + flux forward coupling for R_DSERtex [cytosol]. D-serine transport via diffusion (extracellular to periplasm), encoded by phoE [b0241] or ompF [b0929] or ompN [b1377] or ompC [b2215].
- D-Serine [periplasm] → D-Serine [extracellular space] + flux reverse coupling for R_DSERtex [cytosol]. D-serine transport via diffusion (extracellular to periplasm) (rev), encoded by phoE [b0241] or ompF [b0929] or ompN [b1377] or ompC [b2215].
- L-Serine [extracellular space] → L-Serine [periplasm] + flux forward coupling for R_SERtex [cytosol]. L-serine transport via diffusion (extracellular to periplasm), encoded by phoE [b0241] or ompF [b0929] or ompN [b1377] or ompC [b2215].
- L-Serine [periplasm] → L-Serine [extracellular space] + flux reverse coupling for R_SERtex [cytosol]. L-serine transport via diffusion (extracellular to periplasm) (rev), encoded by phoE [b0241] or ompF [b0929] or ompN [b1377] or ompC [b2215].
- Nitrous oxide [extracellular space] → Nitrous oxide [periplasm] + flux forward coupling for R_N2Otex [cytosol]. Nitrious oxide transport via diffusion (extracellular to periplasm), encoded by phoE [b0241] or ompF [b0929] or ompN [b1377] or ompC [b2215].
- Nitrous oxide [periplasm] → Nitrous oxide [extracellular space] + flux reverse coupling for R_N2Otex [cytosol]. Nitrious oxide transport via diffusion (extracellular to periplasm) (rev), encoded by phoE [b0241] or ompF [b0929] or ompN [b1377] or ompC [b2215].
- Phenethylamine [extracellular space] → Phenethylamine [periplasm] + flux forward coupling for R_PEAMNtex [cytosol]. Phenethylamine transport via diffusion (extracellular to periplasm), encoded by phoE [b0241] or ompF [b0929] or ompN [b1377] or ompC [b2215].
- Phenethylamine [periplasm] → Phenethylamine [extracellular space] + flux reverse coupling for R_PEAMNtex [cytosol]. Phenethylamine transport via diffusion (extracellular to periplasm) (rev), encoded by phoE [b0241] or ompF [b0929] or ompN [b1377] or ompC [b2215].
- Phenylacetaldehyde [extracellular space] → Phenylacetaldehyde [periplasm] + flux forward coupling for R_PACALDtex [cytosol]. Phenethylacetaldehyde transport via diffusion (extracellular to periplasm), encoded by phoE [b0241] or ompF [b0929] or ompN [b1377] or ompC [b2215].
- Phenylacetaldehyde [periplasm] → Phenylacetaldehyde [extracellular space] + flux reverse coupling for R_PACALDtex [cytosol]. Phenethylacetaldehyde transport via diffusion (extracellular to periplasm) (rev), encoded by phoE [b0241] or ompF [b0929] or ompN [b1377] or ompC [b2215].
- N-Acetyl-D-galactosamine 1-phosphate [extracellular space] → N-Acetyl-D-galactosamine 1-phosphate [periplasm] + flux forward coupling for R_ACGAL1Ptex [cytosol]. N-acetyl-D-galactosamine 1-phosphate transport via diffusion (extracellular to periplasm), encoded by phoE [b0241] or ompF [b0929] or ompN [b1377] or ompC [b2215].
- N-Acetyl-D-galactosamine 1-phosphate [periplasm] → N-Acetyl-D-galactosamine 1-phosphate [extracellular space] + flux reverse coupling for R_ACGAL1Ptex [cytosol]. N-acetyl-D-galactosamine 1-phosphate transport via diffusion (extracellular to periplasm) (rev), encoded by phoE [b0241] or ompF [b0929] or ompN [b1377] or ompC [b2215].
- N-Acetyl-D-galactosamine [extracellular space] → N-Acetyl-D-galactosamine [periplasm] + flux forward coupling for R_ACGALtex [cytosol]. N-acetyl-D-galactosamine transport via diffusion (extracellular to periplasm), encoded by phoE [b0241] or ompF [b0929] or ompN [b1377] or ompC [b2215].
- N-Acetyl-D-galactosamine [periplasm] → N-Acetyl-D-galactosamine [extracellular space] + flux reverse coupling for R_ACGALtex [cytosol]. N-acetyl-D-galactosamine transport via diffusion (extracellular to periplasm) (rev), encoded by phoE [b0241] or ompF [b0929] or ompN [b1377] or ompC [b2215].
- D-Glucuronate 1-phosphate [extracellular space] → D-Glucuronate 1-phosphate [periplasm] + flux forward coupling for R_GLCUR1Ptex [cytosol]. D-glucuronate 1-phosphate transport via diffusion (extracellular to periplasm), encoded by phoE [b0241] or ompF [b0929] or ompN [b1377] or ompC [b2215].
- D-Glucuronate 1-phosphate [periplasm] → D-Glucuronate 1-phosphate [extracellular space] + flux reverse coupling for R_GLCUR1Ptex [cytosol]. D-glucuronate 1-phosphate transport via diffusion (extracellular to periplasm) (rev), encoded by phoE [b0241] or ompF [b0929] or ompN [b1377] or ompC [b2215].
- UDP-D-glucuronate [extracellular space] → UDP-D-glucuronate [periplasm] + flux forward coupling for R_UDPGLCURtex [cytosol]. UDP-D-glucuronate transport via diffusion (extracellular to periplasm), encoded by phoE [b0241] or ompF [b0929] or ompN [b1377] or ompC [b2215].
- UDP-D-glucuronate [periplasm] → UDP-D-glucuronate [extracellular space] + flux reverse coupling for R_UDPGLCURtex [cytosol]. UDP-D-glucuronate transport via diffusion (extracellular to periplasm) (rev), encoded by phoE [b0241] or ompF [b0929] or ompN [b1377] or ompC [b2215].
- Isethionic acid [extracellular space] → Isethionic acid [periplasm] + flux forward coupling for R_ISETACtex [cytosol]. Isethionate transport via diffusion (extracellular to periplasm), encoded by phoE [b0241] or ompF [b0929] or ompN [b1377] or ompC [b2215].
- Isethionic acid [periplasm] → Isethionic acid [extracellular space] + flux reverse coupling for R_ISETACtex [cytosol]. Isethionate transport via diffusion (extracellular to periplasm) (rev), encoded by phoE [b0241] or ompF [b0929] or ompN [b1377] or ompC [b2215].
- UDPglucose [extracellular space] → UDPglucose [periplasm] + flux forward coupling for R_UDPGtex [cytosol]. UDPglucose transport via diffusion (extracellular to periplasm), encoded by phoE [b0241] or ompF [b0929] or ompN [b1377] or ompC [b2215].
- UDPglucose [periplasm] → UDPglucose [extracellular space] + flux reverse coupling for R_UDPGtex [cytosol]. UDPglucose transport via diffusion (extracellular to periplasm) (rev), encoded by phoE [b0241] or ompF [b0929] or ompN [b1377] or ompC [b2215].
- UDPgalactose [extracellular space] → UDPgalactose [periplasm] + flux forward coupling for R_UDPGALtex [cytosol]. UDPgalactose transport via diffusion (extracellular to periplasm), encoded by ompF [b0929] or ompN [b1377] or ompC [b2215] or phoE [b0241].
- UDPgalactose [periplasm] → UDPgalactose [extracellular space] + flux reverse coupling for R_UDPGALtex [cytosol]. UDPgalactose transport via diffusion (extracellular to periplasm) (rev), encoded by ompF [b0929] or ompN [b1377] or ompC [b2215] or phoE [b0241].
- N-Acetyl-D-glucosamine 1-phosphate [extracellular space] → N-Acetyl-D-glucosamine 1-phosphate [periplasm] + flux forward coupling for R_ACGAM1Ptex [cytosol]. N-acetyl-D-glucosamine 1-phosphate transport via diffusion (extracellular to periplasm), encoded by phoE [b0241] or ompF [b0929] or ompN [b1377] or ompC [b2215].
- N-Acetyl-D-glucosamine 1-phosphate [periplasm] → N-Acetyl-D-glucosamine 1-phosphate [extracellular space] + flux reverse coupling for R_ACGAM1Ptex [cytosol]. N-acetyl-D-glucosamine 1-phosphate transport via diffusion (extracellular to periplasm) (rev), encoded by phoE [b0241] or ompF [b0929] or ompN [b1377] or ompC [b2215].
- UDP-N-acetyl-D-glucosamine [extracellular space] → UDP-N-acetyl-D-glucosamine [periplasm] + flux forward coupling for R_UACGAMtex [cytosol]. UDP-N-acetyl-D-glucosamine transport via diffusion (extracellular to periplasm), encoded by phoE [b0241] or ompF [b0929] or ompN [b1377] or ompC [b2215].
- UDP-N-acetyl-D-glucosamine [periplasm] → UDP-N-acetyl-D-glucosamine [extracellular space] + flux reverse coupling for R_UACGAMtex [cytosol]. UDP-N-acetyl-D-glucosamine transport via diffusion (extracellular to periplasm) (rev), encoded by phoE [b0241] or ompF [b0929] or ompN [b1377] or ompC [b2215].
- UDP-N-acetyl-D-galactosamine [extracellular space] → UDP-N-acetyl-D-galactosamine [periplasm] + flux forward coupling for R_UDPACGALtex [cytosol]. UDP-N-acetyl-D-galactosamine transport via diffusion (extracellular to periplasm), encoded by phoE [b0241] or ompF [b0929] or ompN [b1377] or ompC [b2215].
- UDP-N-acetyl-D-galactosamine [periplasm] → UDP-N-acetyl-D-galactosamine [extracellular space] + flux reverse coupling for R_UDPACGALtex [cytosol]. UDP-N-acetyl-D-galactosamine transport via diffusion (extracellular to periplasm) (rev), encoded by phoE [b0241] or ompF [b0929] or ompN [b1377] or ompC [b2215].
- Sulfite [extracellular space] → Sulfite [periplasm] + flux forward coupling for R_SO3tex [cytosol]. Sulfite transport via diffusion (extracellular to periplasm), encoded by phoE [b0241] or ompF [b0929] or ompN [b1377] or ompC [b2215].
- Sulfite [periplasm] → Sulfite [extracellular space] + flux reverse coupling for R_SO3tex [cytosol]. Sulfite transport via diffusion (extracellular to periplasm) (rev), encoded by phoE [b0241] or ompF [b0929] or ompN [b1377] or ompC [b2215].
- Thiocyanate [extracellular space] → Thiocyanate [periplasm] + flux forward coupling for R_TCYNTtex [cytosol]. Thiocyanate transport via diffusion (extracellular to periplasm), encoded by phoE [b0241] or ompF [b0929] or ompN [b1377] or ompC [b2215].
- Thiocyanate [periplasm] → Thiocyanate [extracellular space] + flux reverse coupling for R_TCYNTtex [cytosol]. Thiocyanate transport via diffusion (extracellular to periplasm) (rev), encoded by phoE [b0241] or ompF [b0929] or ompN [b1377] or ompC [b2215].
- 3 UMP [extracellular space] → 3 UMP [periplasm] + flux forward coupling for R_3UMPtex [cytosol]. 3UMP transport via diffusion (extracellular to periplasm), encoded by phoE [b0241] or ompF [b0929] or ompN [b1377] or ompC [b2215].
- 3 UMP [periplasm] → 3 UMP [extracellular space] + flux reverse coupling for R_3UMPtex [cytosol]. 3UMP transport via diffusion (extracellular to periplasm) (rev), encoded by phoE [b0241] or ompF [b0929] or ompN [b1377] or ompC [b2215].
- Methanesulfonate [extracellular space] → Methanesulfonate [periplasm] + flux forward coupling for R_MSO3tex [cytosol]. Methanesulfonate transport via diffusion (extracellular to periplasm), encoded by phoE [b0241] or ompF [b0929] or ompN [b1377] or ompC [b2215].
- Methanesulfonate [periplasm] → Methanesulfonate [extracellular space] + flux reverse coupling for R_MSO3tex [cytosol]. Methanesulfonate transport via diffusion (extracellular to periplasm) (rev), encoded by phoE [b0241] or ompF [b0929] or ompN [b1377] or ompC [b2215].
- Guanosine 3 phosphate [extracellular space] → Guanosine 3 phosphate [periplasm] + flux forward coupling for R_3GMPtex [cytosol]. 3GMP transport via diffusion (extracellular to periplasm), encoded by phoE [b0241] or ompF [b0929] or ompN [b1377] or ompC [b2215].
- Guanosine 3 phosphate [periplasm] → Guanosine 3 phosphate [extracellular space] + flux reverse coupling for R_3GMPtex [cytosol]. 3GMP transport via diffusion (extracellular to periplasm) (rev), encoded by phoE [b0241] or ompF [b0929] or ompN [b1377] or ompC [b2215].
- Sulfate [extracellular space] → Sulfate [periplasm] + flux forward coupling for R_SO4tex [cytosol]. Sulfate transport via diffusion (extracellular to periplasm), encoded by phoE [b0241] or ompF [b0929] or ompN [b1377] or ompC [b2215].
- Sulfate [periplasm] → Sulfate [extracellular space] + flux reverse coupling for R_SO4tex [cytosol]. Sulfate transport via diffusion (extracellular to periplasm) (rev), encoded by phoE [b0241] or ompF [b0929] or ompN [b1377] or ompC [b2215].
- Dopamine [extracellular space] → Dopamine [periplasm] + flux forward coupling for R_DOPAtex [cytosol]. Dopamine transport via diffusion (extracellular to periplasm), encoded by phoE [b0241] or ompF [b0929] or ompN [b1377] or ompC [b2215].
- Dopamine [periplasm] → Dopamine [extracellular space] + flux reverse coupling for R_DOPAtex [cytosol]. Dopamine transport via diffusion (extracellular to periplasm) (rev), encoded by phoE [b0241] or ompF [b0929] or ompN [b1377] or ompC [b2215].
- 4-Hydroxyphenylacetaldehyde [extracellular space] → 4-Hydroxyphenylacetaldehyde [periplasm] + flux forward coupling for R_4HOXPACDtex [cytosol]. 4-hydroxyphenylacetaldehyde transport via diffusion (extracellular to periplasm), encoded by phoE [b0241] or ompF [b0929] or ompN [b1377] or ompC [b2215].
- 4-Hydroxyphenylacetaldehyde [periplasm] → 4-Hydroxyphenylacetaldehyde [extracellular space] + flux reverse coupling for R_4HOXPACDtex [cytosol]. 4-hydroxyphenylacetaldehyde transport via diffusion (extracellular to periplasm) (rev), encoded by phoE [b0241] or ompF [b0929] or ompN [b1377] or ompC [b2215].
- Spermidine [extracellular space] → Spermidine [periplasm] + flux forward coupling for R_SPMDtex [cytosol]. Spermidine transport via diffusion (extracellular to periplasm), encoded by ompC [b2215] or phoE [b0241] or ompF [b0929] or ompN [b1377].
- Spermidine [periplasm] → Spermidine [extracellular space] + flux reverse coupling for R_SPMDtex [cytosol]. Spermidine transport via diffusion (extracellular to periplasm) (rev), encoded by ompC [b2215] or phoE [b0241] or ompF [b0929] or ompN [b1377].
- Ethanolamine [extracellular space] → Ethanolamine [periplasm] + flux forward coupling for R_ETHAtex [cytosol]. Ethanolamine transport via diffusion (extracellular), encoded by phoE [b0241] or ompF [b0929] or ompN [b1377] or ompC [b2215].
- Ethanolamine [periplasm] → Ethanolamine [extracellular space] + flux reverse coupling for R_ETHAtex [cytosol]. Ethanolamine transport via diffusion (extracellular) (rev), encoded by phoE [b0241] or ompF [b0929] or ompN [b1377] or ompC [b2215].
- Glycerophosphoserine [extracellular space] → Glycerophosphoserine [periplasm] + flux forward coupling for R_G3PStex [cytosol]. Glycerophosphserine transport via diffusion (extracellular to periplasm), encoded by phoE [b0241] or ompF [b0929] or ompN [b1377] or ompC [b2215].